human (SysBioChalmers/EnzymeConstrained_humanModels): Beta oxidation of odd-chain fatty acids (mitochondrial)
Organism: Homo sapiens
38 reactions and 11 genes.

1. Medium-Chain Acyl Coenzyme A Dehydrogenase (HMR_3170), EC 1.3.8.7, 1.3.8.8, 1.3.8.9, 1.3.99.-
   FAD + heneicosanoyl-CoA → (2E)-heneicosenoyl-CoA + FADH2  (mitochondria)
   Genes: (ACADVL) or (ACADL) or (ACADM) or (ACAD9)

2. Enoyl Coenzyme A Hydratase (HMR_3171), EC 4.2.1.17
   (2E)-heneicosenoyl-CoA + H2O → 3-hydroxyheneicosanoyl-CoA  (mitochondria)
   Genes: (HADHA) or (ECHS1)

3. 3-Hydroxyacyl Coenzyme A Dehydrogenase (HMR_3172), EC 1.1.1.35, 1.1.1.211
   3-hydroxyheneicosanoyl-CoA + NAD+ → 3-oxoheneicosanoyl-CoA + H+ + NADH  (mitochondria)
   Genes: (HSD17B10) or (HADHA) or (HADH)

4. Acetyl Coenzyme A C-Acyltransferase (HMR_3173), EC 2.3.1.16, 1.1.1.211
   3-oxoheneicosanoyl-CoA + CoA → acetyl-CoA + nonadecanoyl-CoA  (mitochondria)
   Genes: (HADHA) or (HADHB) or (ACAA2)

5. Medium-Chain Acyl Coenzyme A Dehydrogenase (HMR_3174), EC 1.3.8.7, 1.3.8.8, 1.3.8.9, 1.3.99.-
   FAD + nonadecanoyl-CoA → (2E)-nonadecenoyl-CoA + FADH2  (mitochondria)
   Genes: (ACADVL) or (ACADL) or (ACADM) or (ACAD9)

6. Enoyl Coenzyme A Hydratase (HMR_3175), EC 4.2.1.17
   (2E)-nonadecenoyl-CoA + H2O → 3-hydroxynonadecanoyl-CoA  (mitochondria)
   Genes: (HADHA) or (ECHS1)

7. 3-Hydroxyacyl Coenzyme A Dehydrogenase (HMR_3176), EC 1.1.1.35, 1.1.1.211
   3-hydroxynonadecanoyl-CoA + NAD+ → 3-oxononadecanoyl-CoA + H+ + NADH  (mitochondria)
   Genes: (HSD17B10) or (HADHA) or (HADH)

8. Acetyl Coenzyme A C-Acyltransferase (HMR_3177), EC 2.3.1.16, 1.1.1.211
   3-oxononadecanoyl-CoA + CoA → acetyl-CoA + heptadecanoyl-CoA  (mitochondria)
   Genes: (HADHA) or (HADHB) or (ACAA2)

9. Medium-Chain Acyl Coenzyme A Dehydrogenase (HMR_3178), EC 1.3.8.7, 1.3.8.8, 1.3.8.9, 1.3.99.-
   FAD + heptadecanoyl-CoA → (2E)-heptadecenoyl-CoA + FADH2  (mitochondria)
   Genes: (ACADVL) or (ACADL) or (ACADM) or (ACAD9)

10. Enoyl Coenzyme A Hydratase (HMR_3179), EC 4.2.1.17
   (2E)-heptadecenoyl-CoA + H2O → 3-hydroxyheptadecanoyl-CoA  (mitochondria)
   Genes: (HADHA) or (ECHS1)

11. 3-Hydroxyacyl Coenzyme A Dehydrogenase (HMR_3180), EC 1.1.1.35, 1.1.1.211
   3-hydroxyheptadecanoyl-CoA + NAD+ → 3-oxoheptadecanoyl-CoA + H+ + NADH  (mitochondria)
   Genes: (HSD17B10) or (HADHA) or (HADH)

12. Acetyl Coenzyme A C-Acyltransferase (HMR_3181), EC 2.3.1.16, 1.1.1.211
   3-oxoheptadecanoyl-CoA + CoA → acetyl-CoA + pentadecanoyl-CoA  (mitochondria)
   Genes: (HADHA) or (HADHB) or (ACAA2)

13. Medium-Chain Acyl Coenzyme A Dehydrogenase (HMR_3182), EC 1.3.8.7, 1.3.8.8, 1.3.8.9, 1.3.99.-
   FAD + pentadecanoyl-CoA → (2E)-pentadecenoyl-CoA + FADH2  (mitochondria)
   Genes: (ACADVL) or (ACADL) or (ACADM) or (ACAD9)

14. Enoyl Coenzyme A Hydratase (HMR_3183), EC 4.2.1.17
   (2E)-pentadecenoyl-CoA + H2O → 3-hydroxypentadecanoyl-CoA  (mitochondria)
   Genes: (HADHA) or (ECHS1)

15. 3-Hydroxyacyl Coenzyme A Dehydrogenase (HMR_3184), EC 1.1.1.35, 1.1.1.211
   3-hydroxypentadecanoyl-CoA + NAD+ → 3-oxopentadecanoyl-CoA + H+ + NADH  (mitochondria)
   Genes: (HSD17B10) or (HADHA) or (HADH)

16. Acetyl Coenzyme A C-Acyltransferase (HMR_3185), EC 2.3.1.16, 1.1.1.211
   3-oxopentadecanoyl-CoA + CoA → acetyl-CoA + tridecanoyl-CoA  (mitochondria)
   Genes: (HADHA) or (HADHB) or (ACAA2)

17. Medium-Chain Acyl Coenzyme A Dehydrogenase (HMR_3186), EC 1.3.8.7, 1.3.8.8, 1.3.8.9, 1.3.99.-
   FAD + tridecanoyl-CoA → (2E)-tridecenoyl-CoA + FADH2  (mitochondria)
   Genes: (ACADVL) or (ACADL) or (ACADM) or (ACAD9)

18. Enoyl Coenzyme A Hydratase (HMR_3187), EC 4.2.1.17
   (2E)-tridecenoyl-CoA + H2O → 3-hydroxytridecanoyl-CoA  (mitochondria)
   Genes: (HADHA) or (ECHS1)

19. 3-Hydroxyacyl Coenzyme A Dehydrogenase (HMR_3188), EC 1.1.1.35, 1.1.1.211
   3-hydroxytridecanoyl-CoA + NAD+ → 3-oxotridecanoyl-CoA + H+ + NADH  (mitochondria)
   Genes: (HSD17B10) or (HADHA) or (HADH)

20. Acetyl Coenzyme A C-Acyltransferase (HMR_3189), EC 2.3.1.16, 1.1.1.211
   3-oxotridecanoyl-CoA + CoA → acetyl-CoA + undecanoyl-CoA  (mitochondria)
   Genes: (HADHA) or (HADHB) or (ACAA2)

21. Medium-Chain Acyl Coenzyme A Dehydrogenase (HMR_3190), EC 1.3.8.7, 1.3.99.-
   FAD + undecanoyl-CoA → (2E)-undecenoyl-CoA + FADH2  (mitochondria)
   Genes: (ACADM) or (ACAD9)

22. Enoyl Coenzyme A Hydratase (HMR_3191), EC 4.2.1.17
   (2E)-undecenoyl-CoA + H2O → 3-hydroxyundecanoyl-CoA  (mitochondria)
   Genes: (HADHA) or (ECHS1)

23. 3-Hydroxyacyl Coenzyme A Dehydrogenase (HMR_3192), EC 1.1.1.35, 1.1.1.211
   3-hydroxyundecanoyl-CoA + NAD+ → 3-oxoundecanoyl-CoA + H+ + NADH  (mitochondria)
   Genes: (HSD17B10) or (HADHA) or (HADH)

24. Acetyl Coenzyme A C-Acyltransferase (HMR_3193), EC 2.3.1.16, 1.1.1.211
   3-oxoundecanoyl-CoA + CoA → acetyl-CoA + nonanoyl-CoA  (mitochondria)
   Genes: (HADHA) or (HADHB) or (ACAA2)

25. Medium-Chain Acyl Coenzyme A Dehydrogenase (HMR_3194), EC 1.3.8.7, 1.3.99.-
   FAD + nonanoyl-CoA → (2E)-nonenoyl-CoA + FADH2  (mitochondria)
   Genes: (ACADM) or (ACAD9)

26. Enoyl Coenzyme A Hydratase (HMR_3195), EC 4.2.1.17
   (2E)-nonenoyl-CoA + H2O → 3-hydroxynonanoyl-CoA  (mitochondria)
   Genes: (HADHA) or (ECHS1)

27. 3-Hydroxyacyl Coenzyme A Dehydrogenase (HMR_3196), EC 1.1.1.35, 1.1.1.211
   3-hydroxynonanoyl-CoA + NAD+ → 3-oxononanoyl-CoA + H+ + NADH  (mitochondria)
   Genes: (HSD17B10) or (HADHA) or (HADH)

28. Acetyl Coenzyme A C-Acyltransferase (HMR_3197), EC 2.3.1.16, 1.1.1.211
   3-oxononanoyl-CoA + CoA → acetyl-CoA + heptanoyl-CoA  (mitochondria)
   Genes: (HADHA) or (HADHB) or (ACAA2)

29. Medium-Chain Acyl Coenzyme A Dehydrogenase (HMR_3198), EC 1.3.8.7, 1.3.99.-
   FAD + heptanoyl-CoA → (2E)-heptenoyl-CoA + FADH2  (mitochondria)
   Genes: (ACADM) or (ACAD9)

30. Enoyl Coenzyme A Hydratase (HMR_3199), EC 4.2.1.17
   (2E)-heptenoyl-CoA + H2O → 3-hydroxyheptanoyl-CoA  (mitochondria)
   Genes: (HADHA) or (ECHS1)

31. 3-Hydroxyacyl Coenzyme A Dehydrogenase (HMR_3200), EC 1.1.1.35, 1.1.1.211
   3-hydroxyheptanoyl-CoA + NAD+ → 3-oxoheptanoyl-CoA + H+ + NADH  (mitochondria)
   Genes: (HSD17B10) or (HADHA) or (HADH)

32. Acetyl Coenzyme A C-Acyltransferase (HMR_3201), EC 2.3.1.16, 1.1.1.211
   3-oxoheptanoyl-CoA + CoA → acetyl-CoA + pentanoyl-CoA  (mitochondria)
   Genes: (HADHA) or (HADHB) or (ACAA2)

33. 2-Methyl-Branched-Chain-Enoyl Coenzyme A Reductase (HMR_3202), EC 1.3.8.5
   FAD + pentanoyl-CoA → (2E)-pentenoyl-CoA + FADH2  (mitochondria)
   Genes: ACADSB

34. Enoyl Coenzyme A Hydratase (HMR_3203), EC 4.2.1.17
   (2E)-pentenoyl-CoA + H2O → 3-hydroxypentanoyl-CoA  (mitochondria)
   Genes: (HADHA) or (ECHS1)

35. 3-Hydroxyacyl Coenzyme A Dehydrogenase (HMR_3204), EC 1.1.1.35, 1.1.1.211
   3-hydroxypentanoyl-CoA + NAD+ → 3-oxopentanoyl-CoA + H+ + NADH  (mitochondria)
   Genes: (HSD17B10) or (HADHA) or (HADH)

36. Acetyl Coenzyme A C-Acyltransferase (HMR_3205), EC 2.3.1.16, 1.1.1.211
   3-oxopentanoyl-CoA + CoA → acetyl-CoA + propanoyl-CoA  (mitochondria)
   Genes: (HADHA) or (HADHB) or (ACAA2)

37. HMR 3396 (HMR_3396)
   (10Z)-heptadecenoyl-CoA + 7 CoA + 6 FAD + 7 H2O + 7 NAD+ → 7 acetyl-CoA + 6 FADH2 + 7 H+ + 7 NADH + propanoyl-CoA  (mitochondria)

38. HMR 3397 (HMR_3397)
   9-heptadecenoyl-CoA + 7 CoA + 6 FAD + 7 H2O + 7 NAD+ → 7 acetyl-CoA + 6 FADH2 + 7 H+ + 7 NADH + propanoyl-CoA  (mitochondria)

Genes: ACADVL, ACADL, ACADM, ACAD9, HADHA, ECHS1, HSD17B10, HADH, HADHB, ACAA2, ACADSB